Tetracycline biosynthesis in Staphylococcus haemolyticus (strain JCSC1435)
Subsystem of Path2Models BMID000000140587, a genome-scale metabolic model of Staphylococcus haemolyticus (strain JCSC1435). It holds 1 reaction and 6 genes.
The model assigns no subsystems; reactions are grouped by the KEGG pathway of their KEGG reaction, so a group may be only a fragment of its pathway. Arrows are two-way because the pipeline did not curate directions.

1. Acetyl-CoA:carbon-dioxide ligase (ADP-forming), EC 6.4.1.2
   H(+) + malonyl-CoA(5-) + ADP + phosphate <-> acetyl-CoA(4-) + ATP + bicarbonate  (intracellular)
   Genes: SH1224 or SH1225 or SH1312 or SH1313 or SH1388 or SH1389